One subsystem of mbry_add_c0_from_modelseed (xinlia/BuildGEM), a genome-scale metabolic model of Methylocystis bryophila: 10 reactions and 10 genes.
The model file names no subsystems; reactions are grouped by the subsystem or pathway that their identifiers have in BiGG, VMH, KEGG or MetaCyc, so a group may be only a fragment of its pathway.

reaction | equation | compartment | EC | gene rule | PMID
Protein-N(pai)-phosphohistidine:sugar N(pai)-phosphotransferase | D-Mannose + Protein N-pros-phosphohistidine -> D-mannose-6-phosphate + Protein histidine | cytosol | 2.7.1.69 | B1812_05340 | -
D-mannose-6-phosphate aldose-ketose-isomerase | D-mannose-6-phosphate <-> 6-O-phosphonato-beta-D-fructofuranose | cytosol | 5.3.1.8 | B1812_02400 | -
diphosphate:beta-D-fructose-6-phosphate 1-phosphotransferase | PPi + 6-O-phosphonato-beta-D-fructofuranose <-> Phosphate + H+ + 1,6-di-O-phosphonato-beta-D-fructofuranose | cytosol | 2.7.1.90 | B1812_09340 | -
D-Mannose 6-phosphate 1,6-phosphomutase | D-mannose-6-phosphate <-> D-Mannose1-phosphate | cytosol | 5.4.2.8 | B1812_02305 | -
GTP:alpha-D-mannose-1-phosphate guanylyltransferase | GTP + D-Mannose1-phosphate -> PPi + GDP-mannose | cytosol | 2.7.7.13 | B1812_02400 or B1812_21410 | -
GDP-mannose 4,6-hydro-lyase (GDP-4-dehydro-6-deoxy-D-mannose-forming) | GDP-mannose -> GDP-4-dehydro-D-rhamnose + H2O | cytosol | 4.2.1.47 | B1812_17905 | -
GDP-6-deoxy-D-mannose:NAD+ 4-oxidoreductase | GDP-D-rhamnose + NAD <-> NADH + H+ + GDP-4-dehydro-D-rhamnose | cytosol | 1.1.1.187, 1.1.1.281 | B1812_17900 | -
GDP-6-deoxy-D-mannose:NADP+ 4-oxidoreductase | NADP + GDP-D-rhamnose <-> NADPH + H+ + GDP-4-dehydro-D-rhamnose | cytosol | 1.1.1.187, 1.1.1.281 | B1812_17900 | -
ATP:D-fructose 6-phosphotransferase | D-Fructose + ATP -> ADP + H+ + 6-O-phosphonato-beta-D-fructofuranose | cytosol | 2.7.1.1, 2.7.1.4 | B1812_05170 | -
D-Fructose 1-phosphate D-glyceraldehyde-3-phosphate-lyase | D-fructose-1-phosphate <-> D-Glyceraldehyde + Glycerone-phosphate | cytosol | 4.1.2.13 | B1812_09170 or B1812_11395 | -

Genes: B1812_09340, B1812_05340, B1812_05170, B1812_02400, B1812_02305, B1812_17905, B1812_21410, B1812_09170, B1812_11395, B1812_17900

Subsystem: Fructose and mannose metabolism